filtered-Reactions.tbl (DriesClose/Validation-PaRMMoSaHN): UMP biosynthesis II
Organism: an organism or community that the file does not name
8 reactions and 9 genes.

1. hydrogen-carbonate:L-glutamine amido-ligase (ADP-forming, carbamate-phosphorylating) (rxn00414_c0), EC 6.3.5.5, 2.7.2.9
   H2O + 2 ATP + L-Glutamine + H2CO3 → 2 H+ + 2 ADP + Phosphate + L-Glutamate + Carbamoylphosphate  (cytosol)
   Genes: (NOEMGP_09090 or NOEMGP_09380 or NOEMGP_18755) and NOEMGP_09095
   KEGG R00575; MetaNetX MNXR96485

2. Carbamoyl-phosphate:L-aspartate carbamoyltransferase (rxn01018_c0), EC 2.1.3.2
   Carbamoylphosphate + L-Aspartate ⇌ H+ + Phosphate + N-Carbamoyl-L-aspartate  (cytosol)
   Genes: NOEMGP_00835
   KEGG R01397; MetaNetX MNXR96080

3. (S)-Dihydroorotate amidohydrolase (rxn01465_c0), EC 3.5.2.3
   H2O + S-Dihydroorotate ⇌ H+ + N-Carbamoyl-L-aspartate  (cytosol)
   Genes: NOEMGP_15685 or NOEMGP_15940 or NOEMGP_21255
   KEGG R01993; MetaNetX MNXR97428

4. rxn07456 (rxn07456_c0), EC 6.3.5.5, 2.7.2.9
   NH3 + 2 ATP + H2CO3 → 2 H+ + 2 ADP + Phosphate + Carbamoylphosphate  (cytosol)
   Genes: (NOEMGP_09090 or NOEMGP_09380 or NOEMGP_18755) and NOEMGP_09095
   KEGG R07641; MetaNetX MNXR96486

5. (S)-dihydroorotate:quinone oxidoreductase (rxn08335_c0), EC 1.3.98.1, 1.3.3.1
   S-Dihydroorotate + Ubiquinone-8 → Orotate + Ubiquinol-8  (cytosol)

6. dihydroorotic acid (menaquinone-8) (rxn08336_c0), EC 1.3.98.1, 1.3.3.1
   S-Dihydroorotate + Menaquinone 8 → Orotate + Menaquinol 8  (cytosol)
   Genes: NOEMGP_19330

7. Fumarate dependent DHORD (rxn13251_c0), EC 1.3.98.1, 1.3.3.1
   Fumarate + S-Dihydroorotate → Succinate + Orotate  (cytosol)
   Genes: NOEMGP_19330
   KEGG R01867; MetaNetX MNXR97425

8. Dihydroorotate dehydrogenase (rxn27812_c0), EC 1.3.98.1, 1.3.3.1
   O2 + S-Dihydroorotate → H2O2 + Orotate  (cytosol)
   Genes: NOEMGP_19330